One subsystem of Model Exported from COBRA Toolbox (emilpaulitz/PCM), a genome-scale metabolic model of an organism or community that the file does not name: 10 reactions and 4 genes.

1. 6-Phosphogluconolactonase, EC 3.1.1.31
   H2O, water + Glucono-delta-lactone-6-phosphate + 0.00244443 prot_G01526 => H+, proton + 6-Phospho-D-gluconate  (chloroplast)
   Genes: ATTanz_1_5G31090

2. ATP:D-fructose-6-phosphate 1-phosphotransferase, EC 2.7.1.11
   Adenosine 5-triphosphate + H+, proton + D-Fructose 6-phosphate + 0.447477 prot_G00578 => Adenosine 5-diphosphate + Fructose 1,6-bisphosphate  (chloroplast)
   Genes: ATTanz_1_2G22440

3. ATP:D-fructose-6-phosphate 1-phosphotransferase, EC 2.7.1.11
   Adenosine 5-triphosphate + H+, proton + D-Fructose 6-phosphate + 0.226574 prot_G01427 => Adenosine 5-diphosphate + Fructose 1,6-bisphosphate  (chloroplast)
   Genes: ATTanz_1_5G61120

4. D-Ribose 1,5-phosphomutase (reversible), EC 5.4.2.2
   2 H+, proton + D-Ribose 5-phosphate + 0.0474518 prot_Q9SCY0 => alpha-D-Ribose 1-phosphate  (chloroplast)
   Genes: At5g51820

5. D-Ribose 1,5-phosphomutase, EC 5.4.2.2
   alpha-D-Ribose 1-phosphate + 0.0474518 prot_Q9SCY0 => 2 H+, proton + D-Ribose 5-phosphate  (chloroplast)
   Genes: At5g51820

6. D-glyceraldehyde 3-phosphate:NADP+ oxidoreductase, EC 1.2.1.9, 1.2.1.90
   H2O, water + NADP+ + Glyceraldehyde 3-phosphate + 0.447034 prot_standard => NADPH + 2 H+, proton + 3-Phosphoglycerate  (chloroplast)
   Note: Imported from aragem model, gpr from Uniprot

7. beta-D-glucose:NAD+ 1-oxoreductase, EC 1.1.1.47
   beta-D-Glucose + NAD+ + 0.447034 prot_standard => NADH + H+, proton + D-Glucono-1,5-lactone  (chloroplast)
   Note: Evidence and GPR from Uniprot or BRENDA

8. D-glucono-1,5-lactone lactonohydrolase, EC 3.1.1.17
   H2O, water + D-Glucono-1,5-lactone + 0.447034 prot_standard => D-Gluconic acid  (chloroplast)
   Note: Evidence and GPR from Uniprot or BRENDA

9. ATP:D-gluconate 6-phosphotransferase, EC 2.7.1.12
   Adenosine 5-triphosphate + D-Gluconic acid + 0.447034 prot_standard => Adenosine 5-diphosphate + 2 H+, proton + 6-Phospho-D-gluconate  (chloroplast)
   Note: Evidence and GPR from Uniprot or BRENDA

10. beta-D-glucose:NADP+ 1-oxoreductase, EC 1.1.1.47
   NADP+ + beta-D-Glucose + 0.447034 prot_standard => NADPH + H+, proton + D-Glucono-1,5-lactone  (chloroplast)
   Note: Evidence and GPR from Uniprot or BRENDA

Genes: ATTanz_1_5G31090, ATTanz_1_2G22440, ATTanz_1_5G61120, At5g51820

Subsystem: Pentose phosphate pathway